One subsystem of AGORA 1.03 Enterococcus durans ATCC 6056, a genome-scale metabolic model of Enterococcus durans ATCC 6056: 9 reactions and 11 genes.

reaction | equation | compartment | EC | gene rule | PMID
Alanine Racemase | L-alanine <-> D-alanine | cytosol | 5.1.1.1 | 1140001.3.peg.1695 | -
D-alanine--D-alanine ligase (EC 6.3.2.4) | 2 D-alanine + ATP -> ADP + D-Alanyl-D-alanine + H+ + phosphate | cytosol | - | unknown gene | -
N-Acetyl-L-Aspartate Amidohydrolase | N-acetyl-L-aspartate(2-) + H2O -> acetate + L-aspartate(1-) | cytosol | 3.5.1.14, 3.5.1.15 | g.29871.CDS.479 | -
argininosuccinate synthase, reversible | L-aspartate(1-) + ATP + L-citrulline <-> AMP + N(omega)-(L-Arginino)succinate + H+ + Diphosphate | cytosol | - | 1140001.3.peg.2746 | -
Argininosuccinate Lyase | N(omega)-(L-Arginino)succinate <-> L-argininium(1+) + Fumarate | cytosol | 4.3.2.1 | 1140001.3.peg.2747 | -
Asparagine Synthase (Glutamine-Hydrolysing) | L-aspartate(1-) + ATP + L-glutamine + H2O -> AMP + L-asparagine + L-glutamate(1-) + H+ + Diphosphate | cytosol | 6.3.5.4 | 1140001.3.peg.111 | -
L-Asparagine Amidohydrolase / Cyanoamino Acid Metabolism / Nitrogen Metabolism Ec:3.5.1.1 Ec:3.5.1.38 | L-asparagine + H2O -> L-aspartate(1-) + Ammonium | cytosol | - | 1140001.3.peg.1857 | -
L-aspartase | L-aspartate(1-) -> Fumarate + Ammonium | cytosol | 4.3.1.1 | 1140001.3.peg.2936 | -
Aspartate Transaminase | 2-Oxoglutarate + L-aspartate(1-) <-> L-glutamate(1-) + Oxaloacetate | cytosol | 2.6.1.1 | 1140001.3.peg.2139 or 1140001.3.peg.2157 or 1140001.3.peg.718 or 1140001.3.peg.763 | -

Subsystem: Alanine and aspartate metabolism